One subsystem of AGORA2 Bacillus amyloliquefaciens FZB42, a genome-scale metabolic model of Bacillus amyloliquefaciens FZB42, version 2.01: 12 reactions and 7 genes.

1. DCMP Deaminase, EC 3.5.4.12
   dCMP + Water + proton <=> dUMP + Ammonium  (cytosol)
   Genes: RBAM_RS11885

2. 5-Nucleotidase (dUMP), EC 3.1.3.5, 3.1.3.89
   dUMP + Water => Deoxyuridine + hydrogenphosphate  (cytosol)
   Genes: RBAM_RS04005

3. NAD dependent dihydoorotic acid dehydrogenase
   (S)-dihydroorotate + Nicotinamide adenine dinucleotide => proton + Nicotinamide adenine dinucleotide - reduced + Orotate  (cytosol)
   Genes: 326423.5.1542_10.peg or 326423.5.1543_11.peg

4. DUTP Diphosphatase, EC 3.6.1.-, 3.6.1.23, 3.6.1.9
   dUTP + Water => dUMP + proton + Diphosphate  (cytosol)
   Genes: RBAM_RS08795

5. 5-Nucleotidase (UMP), EC 3.1.3.5
   Water + UMP => hydrogenphosphate + Uridine  (cytosol)
   Genes: RBAM_RS04005

6. Pyrimidine-Nucleoside Phosphorylase (Uracil), EC 2.4.2.2, 2.4.2.3
   hydrogenphosphate + Uridine <=> alpha-D-Ribose 1-phosphate + uracil  (cytosol)
   Genes: RBAM_RS18200

7. pyrimidine nucleoside phosphorylase cytosine, EC 2.4.2.2
   cytosine + alpha-D-Ribose 1-phosphate <=> Cytidine + hydrogenphosphate  (cytosol)
   Genes: RBAM_RS18200

8. Cytidine Deaminase, EC 3.5.4.5
   Cytidine + Water + proton => Ammonium + Uridine  (cytosol)
   Genes: RBAM_RS11740

9. 5-Nucleotidase (dCMP), EC 3.1.3.5, 3.1.3.89
   dCMP + Water => Deoxycytidine + hydrogenphosphate  (cytosol)
   Genes: RBAM_RS04005

10. Deoxycytidine Deaminase, EC 3.5.4.5
   Deoxycytidine + Water + proton => Deoxyuridine + Ammonium  (cytosol)
   Genes: RBAM_RS11740

11. 5-Nucleotidase (CMP), EC 3.1.3.5, 3.1.3.91
   CMP + Water => Cytidine + hydrogenphosphate  (cytosol)
   Genes: RBAM_RS04005

12. 5-Nucleotidase (dTMP), EC 3.1.3.35, 3.1.3.5, 3.1.3.89
   dTMP + Water => hydrogenphosphate + Thymidine  (cytosol)
   Genes: RBAM_RS04005

Genes: RBAM_RS11740, RBAM_RS11885, 326423.5.1542_10.peg, 326423.5.1543_11.peg, RBAM_RS08795, RBAM_RS04005, RBAM_RS18200

Subsystem: Pyrimidine catabolism